C_scindens_ATCC35704 (cumbof/muODE): pyrimidine deoxyribonucleotides biosynthesis from CTP
Organism: an organism or community that the file does not name
41 reactions and 15 genes.

1. ATP phosphohydrolase (protein-secreting), EC 7.3.2.1
   H2O + ATP -> Phosphate + H+ + ADP  (cytosol)
   Genes: CP036170_1_879 or CP036170_1_951 or CP036170_1_1465 or CP036170_1_2753 or CP036170_1_730 or CP036170_1_731 or CP036170_1_975
   KEGG R00086; MetaNetX MNXR96131

2. ATP:2'-deoxy-5-hydroxymethylcytidine-5'-diphosphate phosphotransferase, EC 2.7.4.6
   ATP + 2'-Deoxy-5-hydroxymethylcytidine-5'-diphosphate <-> ADP + 2'-Deoxy-5-hydroxymethylcytidine-5'-triphosphate  (cytosol)
   Genes: CP036170_1_497
   KEGG R00139; MetaNetX MNXR106405

3. ATP:5-hydroxymethyldeoxycytidylate phosphotransferase, EC 2.7.4.12, 2.7.4.13, 2.7.4.9
   ADP + 2'-Deoxy-5-hydroxymethylcytidine-5'-diphosphate <-> H+ + ATP + 5-Hydroxymethyldeoxycytidylate  (cytosol)
   KEGG R00140; MetaNetX MNXR106406

4. ATP:UDP phosphotransferase, EC 2.7.4.6
   ATP + UDP <-> ADP + UTP  (cytosol)
   Genes: CP036170_1_497
   KEGG R00156; MetaNetX MNXR101935

5. UTP phosphohydrolase, EC 3.6.1.15
   H2O + UTP -> Phosphate + H+ + UDP  (cytosol)
   KEGG R00159; MetaNetX MNXR101933

6. ATP:GDP phosphotransferase, EC 2.7.4.6
   ATP + GDP <-> ADP + GTP  (cytosol)
   Genes: CP036170_1_497
   KEGG R00330; MetaNetX MNXR96119

7. GTP phosphohydrolase (vesicle-releasing), EC 3.6.1.15
   H2O + GTP -> Phosphate + H+ + GDP  (cytosol)
   KEGG R00335; MetaNetX MNXR102043

8. Thiamin diphosphate phosphohydrolase, EC 3.6.1.15
   H2O + TPP -> Phosphate + 2 H+ + Thiamine phosphate  (cytosol)
   KEGG R00615; MetaNetX MNXR104756

9. ATP:(d)GMP phosphotransferase, EC 2.7.4.8
   H+ + ATP + dGMP <-> ADP + dGDP  (cytosol)
   Genes: CP036170_1_2817
   KEGG R02090; MetaNetX MNXR97320

10. ATP:dGDP phosphotransferase, EC 2.7.4.6
   ATP + dGDP <-> ADP + dGTP  (cytosol)
   Genes: CP036170_1_497
   KEGG R01857; MetaNetX MNXR96118

11. nucleoside triphosphate phosphohydrolase, EC 3.6.1.15
   H2O + dGTP -> Phosphate + H+ + dGDP  (cytosol)
   MetaNetX MNXR102044

12. ATP:deoxynucleoside-phosphate phosphotransferase, EC 2.7.4.25, 2.7.4.14, 2.7.4.13
   ATP + Deoxynucleoside phosphate <-> ADP + Deoxynucleoside diphosphate  (cytosol)
   Genes: CP036170_1_3146

13. nucleoside-triphosphatase (XTP), EC 3.6.1.15
   H2O + XTP -> Phosphate + H+ + XDP  (cytosol)
   MetaNetX MNXR102041

14. dCMP deaminase (CMP), EC 3.5.4.12
   H2O + H+ + CMP -> NH3 + UMP  (cytosol)
   Genes: CP036170_1_1005

15. ATP:nucleoside-diphosphate phosphotransferase, EC 2.7.4.6
   ATP + NDP <-> ADP + NTP  (cytosol)
   Genes: CP036170_1_497
   KEGG R00331; MetaNetX MNXR106478

16. NTP phosphohydrolase, EC 3.6.1.15
   H2O + NTP -> Phosphate + H+ + NDP  (cytosol)
   KEGG R02319; MetaNetX MNXR107440

17. CTP phosphohydrolase, EC 3.6.1.15
   H2O + CTP -> Phosphate + H+ + CDP  (cytosol)
   KEGG R00569; MetaNetX MNXR102045

18. ATP:CDP phosphotransferase, EC 2.7.4.6
   ATP + CDP <-> ADP + CTP  (cytosol)
   Genes: CP036170_1_497
   KEGG R00570; MetaNetX MNXR101936

19. 2'-Deoxycytidine diphosphate:oxidized-thioredoxin 2'-oxidoreductase, EC 1.17.4.1
   CDP + trdrd -> H2O + dCDP + trdox  (cytosol)
   Genes: CP036170_1_2416 and CP036170_1_2417
   KEGG R02024; MetaNetX MNXR104064

20. dCDP nucleotidohydrolase, EC 3.6.1.9, 3.6.1.12, 3.6.1.65
   H2O + dCDP -> Phosphate + 2 H+ + dCMP  (cytosol)
   Genes: CP036170_1_3027
   KEGG R01667; MetaNetX MNXR101930

21. dCMP aminohydrolase, EC 3.5.4.12
   H2O + H+ + dCMP -> NH3 + dUMP  (cytosol)
   Genes: CP036170_1_1005
   KEGG R01663; MetaNetX MNXR97185

22. ATP:dUMP phosphotransferase, EC 2.7.4.12, 2.7.4.13, 2.7.4.9
   H+ + ATP + dUMP <-> ADP + dUDP  (cytosol)
   KEGG R02098; MetaNetX MNXR105160

23. ATP:dUDP phosphotransferase, EC 2.7.4.6
   ATP + dUDP <-> ADP + dUTP  (cytosol)
   Genes: CP036170_1_497
   KEGG R02331; MetaNetX MNXR101938

24. dUTP nucleotidohydrolase, EC 3.6.1.15
   H2O + dUTP -> Phosphate + H+ + dUDP  (cytosol)
   KEGG R02330; MetaNetX MNXR102047

25. 5,10-Methylenetetrahydrofolate:dUMP C-methyltransferase, EC 2.1.1.45
   5-10-Methylenetetrahydrofolate + dUMP -> Dihydrofolate + dTMP  (cytosol)
   Genes: CP036170_1_3332
   KEGG R02101; MetaNetX MNXR104889

26. ATP:dTMP phosphotransferase, EC 2.7.4.12, 2.7.4.13, 2.7.4.9
   H+ + ATP + dTMP <-> ADP + dTDP  (cytosol)
   KEGG R02094; MetaNetX MNXR97804

27. ATP:dTDP phosphotransferase, EC 2.7.4.6
   ATP + dTDP <-> ADP + TTP  (cytosol)
   Genes: CP036170_1_497
   KEGG R02093; MetaNetX MNXR101937

28. NUCLEOSIDE-TRIPHOSPHATASE-RXN, EC 3.6.1.15
   H2O + TTP -> Phosphate + H+ + dTDP  (cytosol)

29. TMDSf, EC 2.1.1.45
   5-10-Methylenetetrahydrofolate + dUMP + FMNH2 <-> H+ + FMN + Tetrahydrofolate + dTMP  (cytosol)
   Genes: CP036170_1_3332

30. ATP:dCDP phosphotransferase, EC 2.7.4.6
   ATP + dCDP <-> ADP + dCTP  (cytosol)
   Genes: CP036170_1_497
   KEGG R02326; MetaNetX MNXR101939

31. nucleoside triphosphate phosphohydrolase, EC 3.6.1.15
   H2O + dCTP -> Phosphate + H+ + dCDP  (cytosol)
   MetaNetX MNXR102046

32. 2'-Deoxyribonucleoside diphosphate:oxidized-thioredoxin 2'-oxidoreductase, EC 1.17.4.1
   H2O + trdox + 2'-Deoxyribonucleoside diphosphate <-> trdrd + Ribonucleoside diphosphate  (cytosol)
   Genes: CP036170_1_2416 and CP036170_1_2417
   KEGG R04294; MetaNetX MNXR108790

33. 2'-Deoxyadenosine 5'-diphosphate:oxidized-thioredoxin 2'-oxidoreductase, EC 1.17.4.1
   ADP + trdrd -> H2O + dADP + trdox  (cytosol)
   Genes: CP036170_1_2416 and CP036170_1_2417
   KEGG R02017; MetaNetX MNXR104060

34. ATP:dADP phosphotransferase, EC 2.7.4.6
   ATP + dADP <-> ADP + dATP  (cytosol)
   Genes: CP036170_1_497
   KEGG R01137; MetaNetX MNXR101940

35. nucleoside triphosphate phosphohydrolase, EC 3.6.1.15
   H2O + dATP -> Phosphate + H+ + dADP  (cytosol)
   MetaNetX MNXR102042

36. 2'-Deoxyguanosine 5'-diphosphate:oxidized-thioredoxin 2'-oxidoreductase, EC 1.17.4.1
   GDP + trdrd -> H2O + dGDP + trdox  (cytosol)
   Genes: CP036170_1_2416 and CP036170_1_2417
   KEGG R02019; MetaNetX MNXR104062

37. 2'-Deoxyuridine 5'-diphosphate:oxidized-thioredoxin 2'-oxidoreductase, EC 1.17.4.1
   UDP + trdrd -> H2O + dUDP + trdox  (cytosol)
   Genes: CP036170_1_2416 and CP036170_1_2417
   KEGG R02018; MetaNetX MNXR104066

38. ITP phosphohydrolase, EC 3.6.1.15
   H2O + ITP -> Phosphate + H+ + IDP  (cytosol)
   KEGG R00719; MetaNetX MNXR100892

39. ATP:IDP phosphotransferase, EC 2.7.4.6
   ATP + IDP <-> ADP + ITP  (cytosol)
   Genes: CP036170_1_497
   KEGG R00722; MetaNetX MNXR101941

40. ATP:dIDP phosphotransferase, EC 2.7.4.6
   ATP + dIDP <-> ADP + dITP  (cytosol)
   Genes: CP036170_1_497
   KEGG R03530; MetaNetX MNXR101934

41. nucleoside-triphosphatase (dITP), EC 3.6.1.15
   H2O + dITP -> Phosphate + H+ + dIDP  (cytosol)

Genes: CP036170_1_879, CP036170_1_951, CP036170_1_1465, CP036170_1_2753, CP036170_1_730, CP036170_1_731, CP036170_1_975, CP036170_1_497, CP036170_1_1005, CP036170_1_3027, CP036170_1_2817, CP036170_1_3332, CP036170_1_2416, CP036170_1_2417, CP036170_1_3146